One subsystem of SRR9206146.asm1 (Gibbons-Lab/2021_microbiome_course_data), a genome-scale metabolic model of an organism or community that the file does not name: 7 reactions and 4 genes.
The model file names no subsystems; reactions are grouped by the subsystem or pathway that their identifiers have in BiGG, VMH, KEGG or MetaCyc, so a group may be only a fragment of its pathway.

reaction | equation | compartment | EC | gene rule | PMID
Fatty acid  CoA ligase  hexadecanoate | ATP + CoA + Hexadecanoate (n-C16:0) → AMP + Palmitoyl-CoA (n-C16:0CoA) + Diphosphate | cytosol | 6.2.1.3 | k141_480_6 or k141_519_3 or k141_527_45 or k141_532_34 | -
Fatty acid  CoA ligase  hexadecenoate | ATP + CoA + Hexadecenoate (n-C16:1) → AMP + Hexadecenoyl-CoA (n-C16:1CoA) + Diphosphate | cytosol | - | k141_480_6 or k141_519_3 or k141_527_45 or k141_532_34 | -
Fatty acid  CoA ligase  octadecanoate | ATP + CoA + Octadecanoate (n-C18:0) → AMP + Diphosphate + Stearoyl-CoA (n-C18:0CoA) | cytosol | 6.2.1.3 | k141_480_6 or k141_519_3 or k141_527_45 or k141_532_34 | -
Fatty acid  CoA ligase  octadecenoate | ATP + CoA + Octadecenoate (n-C18:1) → AMP + Octadecenoyl-CoA (n-C18:1CoA) + Diphosphate | cytosol | - | k141_480_6 or k141_519_3 or k141_527_45 or k141_532_34 | -
Fatty-acid--CoA ligase | ATP + CoA + Vaccenic acid → AMP + Diphosphate + Vaccenyl coenzyme A | cytosol | - | k141_480_6 or k141_527_45 or k141_532_34 | -
Linoleic acid:CoA ligase (AMP-forming) | ATP + CoA + Linoleic acid (all cis C18:2) n-6 → AMP + Linoleic coenzyme A + Diphosphate | cytosol | 6.2.1.3 | k141_480_6 or k141_519_3 or k141_527_45 or k141_532_34 | -
Fatty-acid--CoA ligase (octanoate) | ATP + CoA + Octanoate (n-C8:0) → AMP + Octanoyl-CoA (n-C8:0CoA) + Diphosphate | cytosol | 6.2.1.3 | k141_480_6 or k141_519_3 or k141_527_45 or k141_532_34 | -

Genes: k141_480_6, k141_519_3, k141_527_45, k141_532_34

Subsystem: Fatty acid activation